Pathway: Biosynthesis of amino acids - Roseovarius faecimaris
KEGG pathway rom01230
Organism: Roseovarius faecimaris (Prokaryotes > Bacteria > Alphaproteobacteria > Roseovarius)
The steps and any description are KEGG's general ones. This genome's genes are matched to them by orthology.
Class: Pathway map

## Valine/isoleucine biosynthesis, pyruvate => valine / 2-oxobutanoate => isoleucine (module M00019, complete in this genome)
Step 1: Pyruvate => (S)-2-Acetolactate. (S)-2-Acetolactate + CO2 <=> 2 Pyruvate (R00226, EC 2.2.1.6). Catalysed by acetolactate synthase I/II/III large subunit: EI983_04430, EI983_07865; acetolactate synthase I/III small subunit: ilvN (EI983_07850).
Step 2: (S)-2-Acetolactate <=> 3-Hydroxy-3-methyl-2-oxobutanoic acid (R05071, EC 1.1.1.86). Catalysed by ketol-acid reductoisomerase: ilvC (EI983_05310).
Step 3: 3-Hydroxy-3-methyl-2-oxobutanoic acid => (R)-2,3-Dihydroxy-3-methylbutanoate. (R)-2,3-Dihydroxy-3-methylbutanoate + NADP+ <=> 3-Hydroxy-3-methyl-2-oxobutanoic acid + NADPH + H+ (R04440, EC 1.1.1.86). Catalysed by ketol-acid reductoisomerase: ilvC.
* Alternative to steps 2-3: (S)-2-Acetolactate => (R)-2,3-Dihydroxy-3-methylbutanoate. (R)-2,3-Dihydroxy-3-methylbutanoate + NADP+ <=> (S)-2-Acetolactate + NADPH + H+ (R04439, EC 1.1.1.86). Catalysed by ketol-acid reductoisomerase: ilvC.
Step 4: (R)-2,3-Dihydroxy-3-methylbutanoate => 3-Methyl-2-oxobutanoic acid. (R)-2,3-Dihydroxy-3-methylbutanoate <=> 3-Methyl-2-oxobutanoic acid + H2O (R04441, EC 4.2.1.9). Catalysed by dihydroxy-acid dehydratase: ilvD (EI983_15485).
Step 5: 3-Methyl-2-oxobutanoic acid <=> L-Valine. L-Valine + 2-Oxoglutarate <=> 3-Methyl-2-oxobutanoic acid + L-Glutamate (R01214, EC 2.6.1.42). Catalysed by branched-chain amino acid aminotransferase: EI983_03145, EI983_06010, EI983_17885, EI983_18420.
Step 6: New starting compound: 2-Oxobutanoate => (S)-2-Aceto-2-hydroxybutanoate. Pyruvate + 2-Oxobutanoate <=> (S)-2-Aceto-2-hydroxybutanoate + CO2 (R08648, EC 2.2.1.6). Catalysed by acetolactate synthase I/II/III large subunit: EI983_04430, EI983_07865; acetolactate synthase I/III small subunit: ilvN.
Step 7: (S)-2-Aceto-2-hydroxybutanoate <=> (R)-3-Hydroxy-3-methyl-2-oxopentanoate (R05069, EC 1.1.1.86). Catalysed by ketol-acid reductoisomerase: ilvC.
Step 8: (R)-3-Hydroxy-3-methyl-2-oxopentanoate => (R)-2,3-Dihydroxy-3-methylpentanoate. (R)-2,3-Dihydroxy-3-methylpentanoate + NADP+ <=> (R)-3-Hydroxy-3-methyl-2-oxopentanoate + NADPH + H+ (R05068, EC 1.1.1.86). Catalysed by ketol-acid reductoisomerase: ilvC.
Step 9: (R)-2,3-Dihydroxy-3-methylpentanoate => (S)-3-Methyl-2-oxopentanoic acid. (R)-2,3-Dihydroxy-3-methylpentanoate <=> (S)-3-Methyl-2-oxopentanoic acid + H2O (R05070, EC 4.2.1.9). Catalysed by dihydroxy-acid dehydratase: ilvD.
Step 10: (S)-3-Methyl-2-oxopentanoic acid <=> L-Isoleucine. L-Isoleucine + 2-Oxoglutarate <=> (S)-3-Methyl-2-oxopentanoic acid + L-Glutamate (R02199, EC 2.6.1.42). Catalysed by branched-chain amino acid aminotransferase: EI983_03145, EI983_06010, EI983_17885, EI983_18420.

## Lysine biosynthesis, succinyl-DAP pathway, aspartate => lysine (module M00016, complete in this genome)
Step 1: L-Aspartate => 4-Phospho-L-aspartate. ATP + L-Aspartate <=> ADP + 4-Phospho-L-aspartate (R00480, EC 2.7.2.4). Catalysed by aspartate kinase: EI983_04135.
Step 2: 4-Phospho-L-aspartate => L-Aspartate 4-semialdehyde. L-Aspartate 4-semialdehyde + Orthophosphate + NADP+ <=> 4-Phospho-L-aspartate + NADPH + H+ (R02291, EC 1.2.1.11). Catalysed by aspartate-semialdehyde dehydrogenase: EI983_02205.
Step 3: L-Aspartate 4-semialdehyde => (2S,4S)-4-Hydroxy-2,3,4,5-tetrahydrodipicolinate. L-Aspartate 4-semialdehyde + Pyruvate <=> (2S,4S)-4-Hydroxy-2,3,4,5-tetrahydrodipicolinate + H2O (R10147, EC 4.3.3.7). Catalysed by 4-hydroxy-tetrahydrodipicolinate synthase: EI983_01920, EI983_15820.
Step 4: (2S,4S)-4-Hydroxy-2,3,4,5-tetrahydrodipicolinate => 2,3,4,5-Tetrahydrodipicolinate. 2,3,4,5-Tetrahydrodipicolinate + NAD+ + H2O <=> (2S,4S)-4-Hydroxy-2,3,4,5-tetrahydrodipicolinate + NADH + H+ (R04198, EC 1.17.1.8). Catalysed by 4-hydroxy-tetrahydrodipicolinate reductase: EI983_16505. Alternatively: 2,3,4,5-Tetrahydrodipicolinate + NADP+ + H2O <=> (2S,4S)-4-Hydroxy-2,3,4,5-tetrahydrodipicolinate + NADPH + H+ (R04199, EC 1.17.1.8). Catalysed by 4-hydroxy-tetrahydrodipicolinate reductase: EI983_16505.
Step 5: 2,3,4,5-Tetrahydrodipicolinate => N-Succinyl-2-L-amino-6-oxoheptanedioate. Succinyl-CoA + 2,3,4,5-Tetrahydrodipicolinate + H2O <=> CoA + N-Succinyl-2-L-amino-6-oxoheptanedioate (R04365, EC 2.3.1.117). Catalysed by 2,3,4,5-tetrahydropyridine-2,6-dicarboxylate N-succinyltransferase: dapD (EI983_17550).
Step 6: N-Succinyl-2-L-amino-6-oxoheptanedioate => N-Succinyl-LL-2,6-diaminoheptanedioate. N-Succinyl-LL-2,6-diaminoheptanedioate + 2-Oxoglutarate <=> N-Succinyl-2-L-amino-6-oxoheptanedioate + L-Glutamate (R04475, EC 2.6.1.17). Catalysed by acetylornithine/N-succinyldiaminopimelate aminotransferase: EI983_01370.
Step 7: N-Succinyl-LL-2,6-diaminoheptanedioate => LL-2,6-Diaminoheptanedioate. N-Succinyl-LL-2,6-diaminoheptanedioate + H2O <=> Succinate + LL-2,6-Diaminoheptanedioate (R02734, EC 3.5.1.18). Catalysed by succinyl-diaminopimelate desuccinylase: EI983_17355, EI983_17525.
Step 8: LL-2,6-Diaminoheptanedioate <=> meso-2,6-Diaminoheptanedioate (R02735, EC 5.1.1.7). Catalysed by diaminopimelate epimerase: EI983_16950.
Step 9: meso-2,6-Diaminoheptanedioate => L-Lysine. meso-2,6-Diaminoheptanedioate <=> L-Lysine + CO2 (R00451, EC 4.1.1.20). Catalysed by diaminopimelate decarboxylase: lysA (EI983_02715).

## Methionine biosynthesis, aspartate => homoserine => methionine (module M00017, complete in this genome)
Step 1: L-Aspartate => 4-Phospho-L-aspartate. Reaction R00480 (EI983_04135), as in step 1 of module M00016.
Step 2: 4-Phospho-L-aspartate => L-Aspartate 4-semialdehyde. Reaction R02291 (EI983_02205), as in step 2 of module M00016.
Step 3: L-Aspartate 4-semialdehyde => L-Homoserine. L-Homoserine + NAD+ <=> L-Aspartate 4-semialdehyde + NADH + H+ (R01773, EC 1.1.1.3). Catalysed by homoserine dehydrogenase: EI983_12545. Alternatively: L-Homoserine + NADP+ <=> L-Aspartate 4-semialdehyde + NADPH + H+ (R01775, EC 1.1.1.3). Catalysed by homoserine dehydrogenase: EI983_12545.
Step 4: L-Homoserine => O-Succinyl-L-homoserine. Succinyl-CoA + L-Homoserine <=> CoA + O-Succinyl-L-homoserine (R01777, EC 2.3.1.46). Catalysed by homoserine O-acetyltransferase/O-succinyltransferase: EI983_15415; homoserine O-succinyltransferase/O-acetyltransferase: EI983_07825.
Step 5: O-Succinyl-L-homoserine => L-Cystathionine. O-Succinyl-L-homoserine + L-Cysteine <=> L-Cystathionine + Succinate (R03260, EC 2.5.1.48). Catalysed by cystathionine gamma-synthase: EI983_01380.
Step 6: From the product of step 3: L-Homoserine => O-Phospho-L-homoserine. Reaction R01771. No gene is listed for this step.
Step 7: O-Phospho-L-homoserine => L-Cystathionine. Reaction R13363. No gene is listed for this step.
Step 8: L-Cystathionine => L-Homocysteine. L-Cystathionine + H2O <=> L-Homocysteine + Ammonia + Pyruvate (R01286, EC 4.4.1.13). Catalysed by cysteine-S-conjugate beta-lyase: EI983_14575.
Step 9: L-Homocysteine => L-Methionine. 5-Methyltetrahydrofolate + L-Homocysteine <=> Tetrahydrofolate + L-Methionine (R00946, EC 2.1.1.13). Catalysed by 5-methyltetrahydrofolate--homocysteine methyltransferase: bmt (EI983_08440), EI983_08905.

## Shikimate pathway, phosphoenolpyruvate + erythrose-4P => chorismate (module M00022, complete in this genome)
Step 1: Phosphoenolpyruvate + D-Erythrose 4-phosphate => 2-Dehydro-3-deoxy-D-arabino-heptonate 7-phosphate. Phosphoenolpyruvate + D-Erythrose 4-phosphate + H2O <=> 2-Dehydro-3-deoxy-D-arabino-heptonate 7-phosphate + Orthophosphate (R01826, EC 2.5.1.54). Catalysed by 3-deoxy-7-phosphoheptulonate synthase: EI983_09855.
Step 2: 2-Dehydro-3-deoxy-D-arabino-heptonate 7-phosphate => 3-Dehydroquinate. 2-Dehydro-3-deoxy-D-arabino-heptonate 7-phosphate <=> 3-Dehydroquinate + Orthophosphate (R03083, EC 4.2.3.4). Catalysed by 3-dehydroquinate synthase: EI983_07540.
Step 3: 3-Dehydroquinate => 3-Dehydroshikimate. 3-Dehydroquinate <=> 3-Dehydroshikimate + H2O (R03084, EC 4.2.1.10). Catalysed by 3-dehydroquinate dehydratase II: aroQ (EI983_08995).
Step 4: 3-Dehydroshikimate => Shikimate. Shikimate + NADP+ <=> 3-Dehydroshikimate + NADPH + H+ (R02413, EC 1.1.1.25). Catalysed by shikimate dehydrogenase: EI983_18525.
Step 5: Shikimate => Shikimate 3-phosphate. ATP + Shikimate <=> ADP + Shikimate 3-phosphate (R02412, EC 2.7.1.71). Catalysed by shikimate kinase: EI983_07535.
Step 6: Shikimate 3-phosphate => 5-O-(1-Carboxyvinyl)-3-phosphoshikimate. Phosphoenolpyruvate + Shikimate 3-phosphate <=> Orthophosphate + 5-O-(1-Carboxyvinyl)-3-phosphoshikimate (R03460, EC 2.5.1.19). Catalysed by 3-phosphoshikimate 1-carboxyvinyltransferase: aroA (EI983_03560).
Step 7: 5-O-(1-Carboxyvinyl)-3-phosphoshikimate => Chorismate. 5-O-(1-Carboxyvinyl)-3-phosphoshikimate <=> Chorismate + Orthophosphate (R01714, EC 4.2.3.5). Catalysed by chorismate synthase: EI983_00555.

## Tryptophan biosynthesis, chorismate => tryptophan (module M00023, complete in this genome)
Step 1: Chorismate => Anthranilate. Chorismate + Ammonia <=> Anthranilate + Pyruvate + H2O (R00985, EC 4.1.3.27). Catalysed by anthranilate synthase component I: EI983_07355; anthranilate synthase component II: EI983_07330. Alternatively: Chorismate + L-Glutamine <=> Anthranilate + Pyruvate + L-Glutamate (R00986, EC 4.1.3.27). Catalysed by anthranilate synthase component I: EI983_07355; anthranilate synthase component II: EI983_07330.
Step 2: Anthranilate => N-(5-Phospho-D-ribosyl)anthranilate. N-(5-Phospho-D-ribosyl)anthranilate + Diphosphate <=> Anthranilate + 5-Phospho-alpha-D-ribose 1-diphosphate (R01073, EC 2.4.2.18). Catalysed by anthranilate phosphoribosyltransferase: trpD (EI983_07325).
Step 3: N-(5-Phospho-D-ribosyl)anthranilate <=> 1-(2-Carboxyphenylamino)-1-deoxy-D-ribulose 5-phosphate (R03509, EC 5.3.1.24). Catalysed by phosphoribosylanthranilate isomerase: EI983_03745.
Step 4: 1-(2-Carboxyphenylamino)-1-deoxy-D-ribulose 5-phosphate => Indoleglycerol phosphate. 1-(2-Carboxyphenylamino)-1-deoxy-D-ribulose 5-phosphate <=> Indoleglycerol phosphate + CO2 + H2O (R03508, EC 4.1.1.48). Catalysed by indole-3-glycerol phosphate synthase: trpC (EI983_07320).
Step 5: Indoleglycerol phosphate => L-Tryptophan. L-Serine + Indoleglycerol phosphate <=> L-Tryptophan + D-Glyceraldehyde 3-phosphate + H2O (R02722, EC 4.2.1.20). Catalysed by tryptophan synthase alpha chain: EI983_03865; tryptophan synthase beta chain: trpB (EI983_03765).

## Ornithine biosynthesis, glutamate => ornithine (module M00028, complete in this genome)
Step 1: L-Glutamate => N-Acetyl-L-glutamate. Acetyl-CoA + L-Glutamate <=> CoA + N-Acetyl-L-glutamate (R00259, EC 2.3.1.1). Catalysed by glutamate N-acetyltransferase / amino-acid N-acetyltransferase: argJ (EI983_18255).
Step 2: N-Acetyl-L-glutamate => N-Acetyl-L-glutamate 5-phosphate. ATP + N-Acetyl-L-glutamate <=> ADP + N-Acetyl-L-glutamate 5-phosphate (R02649, EC 2.7.2.8). Catalysed by acetylglutamate kinase: argB (EI983_02040).
Step 3: N-Acetyl-L-glutamate 5-phosphate => N-Acetyl-L-glutamate 5-semialdehyde. N-Acetyl-L-glutamate 5-semialdehyde + Orthophosphate + NADP+ <=> N-Acetyl-L-glutamate 5-phosphate + NADPH + H+ (R03443, EC 1.2.1.38). Catalysed by N-acetyl-gamma-glutamyl-phosphate reductase: EI983_07255.
Step 4: N-Acetyl-L-glutamate 5-semialdehyde => N-Acetylornithine. N-Acetylornithine + 2-Oxoglutarate <=> N-Acetyl-L-glutamate 5-semialdehyde + L-Glutamate (R02283, EC 2.6.1.11). Catalysed by acetylornithine/N-succinyldiaminopimelate aminotransferase: EI983_01370.
Step 5: N-Acetylornithine => L-Ornithine. N-Acetylornithine + H2O <=> Acetate + L-Ornithine (R00669, EC 3.5.1.16). Catalysed by acetylornithine deacetylase: EI983_04570, argE (EI983_09830), argE (EI983_11520). Alternatively: N-Acetylornithine + L-Glutamate <=> L-Ornithine + N-Acetyl-L-glutamate (R02282, EC 2.3.1.35). Catalysed by glutamate N-acetyltransferase / amino-acid N-acetyltransferase: argJ.

## Glycolysis, core module involving three-carbon compounds (module M00002, complete in this genome)
Step 1: Glycerone phosphate <=> D-Glyceraldehyde 3-phosphate. D-Glyceraldehyde 3-phosphate <=> Glycerone phosphate (R01015, EC 5.3.1.1). Catalysed by triosephosphate isomerase (TIM): EI983_10475.
Step 2: D-Glyceraldehyde 3-phosphate <=> 3-Phospho-D-glyceroyl phosphate. D-Glyceraldehyde 3-phosphate + Orthophosphate + NAD+ <=> 3-Phospho-D-glyceroyl phosphate + NADH + H+ (R01061, EC 1.2.1.12). Catalysed by glyceraldehyde 3-phosphate dehydrogenase (phosphorylating): EI983_06375, gap (EI983_10575), gap (EI983_10595).
Step 3: 3-Phospho-D-glyceroyl phosphate <=> 3-Phospho-D-glycerate. ATP + 3-Phospho-D-glycerate <=> ADP + 3-Phospho-D-glyceroyl phosphate (R01512, EC 2.7.2.3). Catalysed by phosphoglycerate kinase: EI983_10835.
Step 4: 3-Phospho-D-glycerate <=> 2-Phospho-D-glycerate. 2-Phospho-D-glycerate <=> 3-Phospho-D-glycerate (R01518, EC 5.4.2.12). Catalysed by 2,3-bisphosphoglycerate-independent phosphoglycerate mutase: EI983_02130.
Step 5: 2-Phospho-D-glycerate <=> Phosphoenolpyruvate. 2-Phospho-D-glycerate <=> Phosphoenolpyruvate + H2O (R00658, EC 4.2.1.11). Catalysed by enolase 1/2/3: EI983_08005.
Step 6: Phosphoenolpyruvate => Pyruvate. ATP + Pyruvate <=> ADP + Phosphoenolpyruvate (R00200, EC 2.7.1.40). Catalysed by pyruvate kinase: pyk (EI983_00480).

## Pentose phosphate pathway, non-oxidative phase, fructose-6P => ribose-5P (module M00007, complete in this genome)
Step 1: D-Fructose 6-phosphate + D-Glyceraldehyde 3-phosphate <=> D-Erythrose 4-phosphate + D-Xylulose 5-phosphate (R01067, EC 2.2.1.1). Catalysed by transketolase: tkt (EI983_10555).
Step 2: D-Erythrose 4-phosphate + D-Fructose 6-phosphate <=> Sedoheptulose 7-phosphate + D-Glyceraldehyde 3-phosphate. Sedoheptulose 7-phosphate + D-Glyceraldehyde 3-phosphate <=> D-Erythrose 4-phosphate + D-Fructose 6-phosphate (R08575, EC 2.2.1.2). Catalysed by transaldolase: fsa (EI983_13840).
Step 3: Sedoheptulose 7-phosphate + D-Glyceraldehyde 3-phosphate <=> D-Ribose 5-phosphate + D-Xylulose 5-phosphate (R01641, EC 2.2.1.1). Catalysed by transketolase: tkt.
Step 4: D-Xylulose 5-phosphate <=> D-Ribulose 5-phosphate. D-Ribulose 5-phosphate <=> D-Xylulose 5-phosphate (R01529, EC 5.1.3.1). Catalysed by ribulose-phosphate 3-epimerase: EI983_17370.
Step 5: D-Ribulose 5-phosphate <=> D-Ribose 5-phosphate. D-Ribose 5-phosphate <=> D-Ribulose 5-phosphate (R01056, EC 5.3.1.6). Catalysed by ribose 5-phosphate isomerase A: rpiA (EI983_16455).

## Serine biosynthesis, glycerate-3P => serine (module M00020, complete in this genome)
Step 1: 3-Phospho-D-glycerate <=> 3-Phosphonooxypyruvate. 3-Phospho-D-glycerate + NAD+ <=> 3-Phosphonooxypyruvate + NADH + H+ (R01513, EC 1.1.1.95). Catalysed by D-3-phosphoglycerate dehydrogenase / 2-oxoglutarate reductase: EI983_15750, EI983_17600.
Step 2: 3-Phosphonooxypyruvate <=> O-Phospho-L-serine. O-Phospho-L-serine + 2-Oxoglutarate <=> 3-Phosphonooxypyruvate + L-Glutamate (R04173, EC 2.6.1.52). Catalysed by phosphoserine aminotransferase: EI983_17595.
Step 3: O-Phospho-L-serine => L-Serine. O-Phospho-L-serine + H2O <=> L-Serine + Orthophosphate (R00582, EC 3.1.3.3). Catalysed by phosphoserine phosphatase: serB (EI983_17590); phosphoserine phosphatase: EI983_10390.

## Citrate cycle, first carbon oxidation, oxaloacetate => 2-oxoglutarate (module M00010, complete in this genome)
Step 1: Oxaloacetate + Acetyl-CoA => Citrate. Citrate + CoA <=> Acetyl-CoA + H2O + Oxaloacetate (R00351, EC 2.3.3.1). Catalysed by citrate synthase: gltA (EI983_07290).
Step 2: Citrate => Isocitrate. Citrate <=> cis-Aconitate + H2O (R01325, EC 4.2.1.3). Catalysed by aconitate hydratase: acnA (EI983_10925). Then: Isocitrate <=> cis-Aconitate + H2O (R01900, EC 4.2.1.3). Catalysed by aconitate hydratase: acnA. Alternatively: Citrate <=> Isocitrate (R01324, EC 4.2.1.3). Catalysed by aconitate hydratase: acnA.
Step 3: Isocitrate => 2-Oxoglutarate. Isocitrate + NADP+ <=> Oxalosuccinate + NADPH + H+ (R01899, EC 1.1.1.42). Catalysed by isocitrate dehydrogenase: EI983_09105. Then: Oxalosuccinate <=> 2-Oxoglutarate + CO2 (R00268, EC 1.1.1.42). Catalysed by isocitrate dehydrogenase: EI983_09105. Alternatively: Isocitrate + NADP+ <=> 2-Oxoglutarate + CO2 + NADPH + H+ (R00267, EC 1.1.1.42). Catalysed by isocitrate dehydrogenase: EI983_09105.

## Proline biosynthesis, glutamate => proline (module M00015, complete in this genome)
Step 1: L-Glutamate => L-Glutamyl 5-phosphate. ATP + L-Glutamate <=> ADP + L-Glutamyl 5-phosphate (R00239, EC 2.7.2.11). Catalysed by glutamate 5-kinase: EI983_09710.
Step 2: L-Glutamyl 5-phosphate => L-Glutamate 5-semialdehyde. L-Glutamate 5-semialdehyde + Orthophosphate + NADP+ <=> L-Glutamyl 5-phosphate + NADPH + H+ (R03313, EC 1.2.1.41). Catalysed by glutamate-5-semialdehyde dehydrogenase: EI983_09705.
Step 3: L-Glutamate 5-semialdehyde => (S)-1-Pyrroline-5-carboxylate. L-Glutamate 5-semialdehyde <=> (S)-1-Pyrroline-5-carboxylate + H2O (R03314). Non-enzymatic.
Step 4: (S)-1-Pyrroline-5-carboxylate => L-Proline. L-Proline + NADP+ <=> (S)-1-Pyrroline-5-carboxylate + NADPH + H+ (R01251, EC 1.5.1.2). Catalysed by pyrroline-5-carboxylate reductase: EI983_03615.

## Arginine biosynthesis, ornithine => arginine (module M00844, complete in this genome)
Step 1: Carbamoyl phosphate + L-Ornithine => L-Citrulline. Carbamoyl phosphate + L-Ornithine <=> Orthophosphate + L-Citrulline (R01398, EC 2.1.3.3). Catalysed by ornithine carbamoyltransferase: argF (EI983_01365).
Step 2: L-Citrulline + L-Aspartate => N-(L-Arginino)succinate. ATP + L-Citrulline + L-Aspartate <=> AMP + Diphosphate + N-(L-Arginino)succinate (R01954, EC 6.3.4.5). Catalysed by argininosuccinate synthase: EI983_18405.
Step 3: N-(L-Arginino)succinate => L-Arginine + Fumarate. N-(L-Arginino)succinate <=> Fumarate + L-Arginine (R01086, EC 4.3.2.1). Catalysed by argininosuccinate lyase: argH (EI983_02725).

## Cysteine biosynthesis, serine => cysteine (module M00021, complete in this genome)
Step 1: L-Serine => O-Acetyl-L-serine. L-Serine + Acetyl-CoA <=> O-Acetyl-L-serine + CoA (R00586, EC 2.3.1.30). Catalysed by serine O-acetyltransferase: cysE (EI983_10900).
Step 2: O-Acetyl-L-serine + Hydrogen sulfide => L-Cysteine. O-Acetyl-L-serine + Hydrogen sulfide <=> L-Cysteine + Acetate (R00897, EC 2.5.1.47). Catalysed by cysteine synthase: cysK (EI983_02260), EI983_08595, EI983_18035.

## Histidine biosynthesis, PRPP => histidine (module M00026, partly present)
Step 1: 5-Phospho-alpha-D-ribose 1-diphosphate => 1-(5-Phospho-D-ribosyl)-ATP. 1-(5-Phospho-D-ribosyl)-ATP + Diphosphate <=> ATP + 5-Phospho-alpha-D-ribose 1-diphosphate (R01071, EC 2.4.2.17). Catalysed by ATP phosphoribosyltransferase: EI983_16140; ATP phosphoribosyltransferase regulatory subunit: EI983_16145.
Step 2: 1-(5-Phospho-D-ribosyl)-ATP => Phosphoribosyl-AMP. 1-(5-Phospho-D-ribosyl)-ATP + H2O <=> Phosphoribosyl-AMP + Diphosphate (R04035, EC 3.6.1.31). Catalysed by phosphoribosyl-ATP pyrophosphohydrolase: EI983_12060.
Step 3: Phosphoribosyl-AMP => 5-(5-Phospho-D-ribosylaminoformimino)-1-(5-phosphoribosyl)-imidazole-4-carboxamide. Phosphoribosyl-AMP + H2O <=> 5-(5-Phospho-D-ribosylaminoformimino)-1-(5-phosphoribosyl)-imidazole-4-carboxamide (R04037, EC 3.5.4.19). Catalysed by phosphoribosyl-AMP cyclohydrolase: hisI (EI983_07725).
Step 4: 5-(5-Phospho-D-ribosylaminoformimino)-1-(5-phosphoribosyl)-imidazole-4-carboxamide <=> N-(5'-Phospho-D-1'-ribulosylformimino)-5-amino-1-(5''-phospho-D-ribosyl)-4-imidazolecarboxamide (R04640, EC 5.3.1.16). Catalysed by phosphoribosylformimino-5-aminoimidazole carboxamide ribotide isomerase: EI983_10120, hisA (EI983_12040).
Step 5: N-(5'-Phospho-D-1'-ribulosylformimino)-5-amino-1-(5''-phospho-D-ribosyl)-4-imidazolecarboxamide => D-erythro-1-(Imidazol-4-yl)glycerol 3-phosphate. N-(5'-Phospho-D-1'-ribulosylformimino)-5-amino-1-(5''-phospho-D-ribosyl)-4-imidazolecarboxamide + L-Glutamine <=> D-erythro-1-(Imidazol-4-yl)glycerol 3-phosphate + 1-(5'-Phosphoribosyl)-5-amino-4-imidazolecarboxamide + L-Glutamate (R04558, EC 4.3.2.10). Catalysed by imidazole glycerol-phosphate synthase subunit HisF: hisF (EI983_12055); imidazole glycerol-phosphate synthase subunit HisH: hisH (EI983_12025).
Step 6: D-erythro-1-(Imidazol-4-yl)glycerol 3-phosphate => 3-(Imidazol-4-yl)-2-oxopropyl phosphate. D-erythro-1-(Imidazol-4-yl)glycerol 3-phosphate <=> 3-(Imidazol-4-yl)-2-oxopropyl phosphate + H2O (R03457, EC 4.2.1.19). Catalysed by imidazoleglycerol-phosphate dehydratase: hisB (EI983_12020).
Step 7: 3-(Imidazol-4-yl)-2-oxopropyl phosphate => L-Histidinol phosphate. L-Histidinol phosphate + 2-Oxoglutarate <=> 3-(Imidazol-4-yl)-2-oxopropyl phosphate + L-Glutamate (R03243, EC 2.6.1.9). Catalysed by histidinol-phosphate aminotransferase: EI983_00340, EI983_03395, EI983_13275.
Step 8: L-Histidinol phosphate => L-Histidinol. Reaction R03013. No gene is listed for this step.
Step 9: L-Histidinol => L-Histidinal. L-Histidinol + NAD+ <=> L-Histidinal + NADH + H+ (R03012, EC 1.1.1.23). Catalysed by histidinol dehydrogenase: hisD (EI983_03360).
Step 10: L-Histidinal => L-Histidine. L-Histidinal + H2O + NAD+ <=> L-Histidine + NADH + H+ (R01163, EC 1.1.1.23). Catalysed by histidinol dehydrogenase: hisD.

## Phenylalanine biosynthesis, chorismate => phenylpyruvate => phenylalanine (module M00024, partly present)
Step 1: Chorismate <=> Prephenate (R01715, EC 5.4.99.5). Catalysed by chorismate mutase: EI983_15645.
Step 2: Prephenate => Phenylpyruvate. Prephenate <=> Phenylpyruvate + H2O + CO2 (R01373, EC 4.2.1.51). Catalysed by prephenate dehydratase: EI983_14875.
Step 3: Phenylpyruvate => L-Phenylalanine. L-Phenylalanine + 2-Oxoglutarate <=> Phenylpyruvate + L-Glutamate (R00694, EC 2.6.1.1, 2.6.1.9). Catalysed by aspartate aminotransferase: EI983_05875; aspartate aminotransferase: EI983_16690; histidinol-phosphate aminotransferase: EI983_00340, EI983_03395, EI983_13275.

## Isoleucine biosynthesis, pyruvate => 2-oxobutanoate (module M00535, partly present)
Step 1: Pyruvate => (R)-2-Methylmalate. Reaction R07399. No gene is listed for this step.
Step 2: (R)-2-Methylmalate => 2-Methylmaleate. (R)-2-Methylmalate <=> 2-Methylmaleate + H2O (R03896, EC 4.2.1.35). Catalysed by 3-isopropylmalate/(R)-2-methylmalate dehydratase large subunit: leuC (EI983_17860); 3-isopropylmalate/(R)-2-methylmalate dehydratase small subunit: leuD (EI983_17855).
Step 3: 2-Methylmaleate => D-erythro-3-Methylmalate. 2-Methylmaleate + H2O <=> D-erythro-3-Methylmalate (R03898, EC 4.2.1.35). Catalysed by 3-isopropylmalate/(R)-2-methylmalate dehydratase large subunit: leuC; 3-isopropylmalate/(R)-2-methylmalate dehydratase small subunit: leuD.
Step 4: D-erythro-3-Methylmalate => 2-Oxobutanoate. 2-Oxobutanoate + CO2 + NADH + H+ <=> D-erythro-3-Methylmalate + NAD+ (R00994, EC 1.1.1.85). Catalysed by 3-isopropylmalate dehydrogenase: leuB (EI983_17825).

## Further reactions
* N-Acetyl-L-citrulline => L-Citrulline. N-Acetyl-L-citrulline + H2O <=> Acetate + L-Citrulline (R09107, EC 3.5.1.16). Catalysed by acetylornithine deacetylase: EI983_04570, argE.
* L-Threonine => 2-Oxobutanoate. L-Threonine <=> 2-Oxobutanoate + Ammonia (R00996, EC 4.3.1.19). Catalysed by threonine dehydratase: EI983_00755, EI983_11650, eutB (EI983_12935), ilvA (EI983_18400).
* L-Methionine => S-Adenosyl-L-methionine. Orthophosphate + Diphosphate + S-Adenosyl-L-methionine <=> ATP + L-Methionine + H2O (R00177, EC 2.5.1.6). Catalysed by S-adenosylmethionine synthetase: EI983_11530.
* L-Arginine => L-Ornithine + Urea. L-Arginine + H2O <=> L-Ornithine + Urea (R00551, EC 3.5.3.1). Catalysed by arginase: rocF (EI983_07455).
* O-Phospho-L-homoserine => L-Threonine. O-Phospho-L-homoserine + H2O <=> L-Threonine + Orthophosphate (R01466, EC 4.2.3.1). Catalysed by threonine synthase: EI983_04390.
* D-Fructose 1,6-bisphosphate <=> D-Glyceraldehyde 3-phosphate. D-Fructose 1,6-bisphosphate <=> Glycerone phosphate + D-Glyceraldehyde 3-phosphate (R01068, EC 4.1.2.13). Catalysed by fructose-bisphosphate aldolase, class I: EI983_10855.
* Prephenate => 3-(4-Hydroxyphenyl)pyruvate. Prephenate + NAD+ <=> 3-(4-Hydroxyphenyl)pyruvate + CO2 + NADH + H+ (R01728, EC 1.3.1.12). Catalysed by cyclohexadieny/prephenate dehydrogenase: EI983_03400.
* 3-(4-Hydroxyphenyl)pyruvate => L-Tyrosine. L-Tyrosine + 2-Oxoglutarate <=> 3-(4-Hydroxyphenyl)pyruvate + L-Glutamate (R00734, EC 2.6.1.1, 2.6.1.9). Catalysed by aspartate aminotransferase: EI983_05875; aspartate aminotransferase: EI983_16690; histidinol-phosphate aminotransferase: EI983_00340, EI983_03395, EI983_13275.
* L-Arogenate => L-Tyrosine. L-Arogenate + NAD+ <=> L-Tyrosine + CO2 + NADH + H+ (R00732, EC 1.3.1.43). Catalysed by cyclohexadieny/prephenate dehydrogenase: EI983_03400.
* L-Arogenate => L-Phenylalanine. L-Arogenate <=> L-Phenylalanine + H2O + CO2 (R00691, EC 4.2.1.51). Catalysed by prephenate dehydratase: EI983_14875.
* D-Ribose 5-phosphate => 5-Phospho-alpha-D-ribose 1-diphosphate. ATP + D-Ribose 5-phosphate <=> AMP + 5-Phospho-alpha-D-ribose 1-diphosphate (R01049, EC 2.7.6.1). Catalysed by ribose-phosphate pyrophosphokinase: EI983_03490, EI983_11060.
* N6-(L-1,3-Dicarboxypropyl)-L-lysine => L-Lysine. N6-(L-1,3-Dicarboxypropyl)-L-lysine + NAD+ + H2O <=> L-Lysine + 2-Oxoglutarate + NADH + H+ (R00715, EC 1.5.1.7). Catalysed by saccharopine dehydrogenase (NAD+, L-lysine forming): EI983_01020.
* Pyruvate => Oxaloacetate. ATP + Pyruvate + HCO3- <=> ADP + Orthophosphate + Oxaloacetate (R00344, EC 6.4.1.1). Catalysed by pyruvate carboxylase: EI983_11985.
* 3-Methyl-2-oxobutanoic acid => alpha-Isopropylmalate. alpha-Isopropylmalate + CoA <=> Acetyl-CoA + 3-Methyl-2-oxobutanoic acid + H2O (R01213, EC 2.3.3.13). Catalysed by 2-isopropylmalate synthase: EI983_10775, EI983_13680.
* alpha-Isopropylmalate => (2R,3S)-3-Isopropylmalate. (2R,3S)-3-Isopropylmalate <=> alpha-Isopropylmalate (R10170, EC 4.2.1.33). Catalysed by 3-isopropylmalate/(R)-2-methylmalate dehydratase large subunit: leuC; 3-isopropylmalate/(R)-2-methylmalate dehydratase small subunit: leuD.
* (2R,3S)-3-Isopropylmalate => 4-Methyl-2-oxopentanoate. (2R,3S)-3-Isopropylmalate + NAD+ <=> 4-Methyl-2-oxopentanoate + CO2 + NADH + H+ (R10052, EC 1.1.1.85). Catalysed by 3-isopropylmalate dehydrogenase: leuB.
* L-Aspartate <=> Oxaloacetate. L-Aspartate + 2-Oxoglutarate <=> Oxaloacetate + L-Glutamate (R00355, EC 2.6.1.1). Catalysed by aspartate aminotransferase: EI983_05875; aspartate aminotransferase: EI983_16690.
* L-Glutamate => L-Glutamine. ATP + L-Glutamate + Ammonia <=> ADP + Orthophosphate + L-Glutamine (R00253, EC 6.3.1.2). Catalysed by glutamine synthetase: EI983_01690, EI983_06030, EI983_06040, glnA (EI983_09530), EI983_14315, EI983_17815.
* L-Glutamine => L-Glutamate. 2 L-Glutamate + NADP+ <=> L-Glutamine + 2-Oxoglutarate + NADPH + H+ (R00114, EC 1.4.1.13). Catalysed by glutamate synthase (NADPH) large chain: EI983_18080; glutamate synthase (NADPH) small chain: EI983_18085.
* L-Threonine <=> Glycine. L-Threonine <=> Glycine + Acetaldehyde (R00751, EC 4.1.2.48). Catalysed by threonine aldolase: EI983_03505.
* Glycine <=> L-Serine. 5,10-Methylenetetrahydrofolate + Glycine + H2O <=> Tetrahydrofolate + L-Serine (R00945, EC 2.1.2.1). Catalysed by glycine hydroxymethyltransferase: EI983_12280, EI983_13115.
* L-Serine => Pyruvate. L-Serine <=> Pyruvate + Ammonia (R00220, EC 4.3.1.17, 4.3.1.19). Catalysed by L-serine dehydratase: EI983_16450; threonine dehydratase: EI983_00755, EI983_11650, eutB, ilvA.
* L-Ornithine => L-Proline. L-Ornithine <=> L-Proline + Ammonia (R00671, EC 4.3.1.12). Catalysed by ornithine cyclodeaminase: EI983_07450, EI983_15425.
* (S)-1-Pyrroline-5-carboxylate => L-Proline. L-Proline + NAD+ <=> (S)-1-Pyrroline-5-carboxylate + NADH + H+ (R01248, EC 1.5.1.2). Catalysed by pyrroline-5-carboxylate reductase: EI983_03615.
* O-Phospho-L-serine => L-Cysteine. O-Phospho-L-serine + Hydrogen sulfide <=> L-Cysteine + Orthophosphate (R07274, EC 2.5.1.47). Catalysed by cysteine synthase: cysK, EI983_08595, EI983_18035.
* L-Histidinol => L-Histidine. L-Histidinol + 2 NAD+ + H2O <=> L-Histidine + 2 NADH + 2 H+ (R01158, EC 1.1.1.23). Catalysed by histidinol dehydrogenase: hisD.
* L-Leucine <=> 4-Methyl-2-oxopentanoate. L-Leucine + 2-Oxoglutarate <=> 4-Methyl-2-oxopentanoate + L-Glutamate (R01090, EC 2.6.1.42). Catalysed by branched-chain amino acid aminotransferase: EI983_03145, EI983_06010, EI983_17885, EI983_18420.

## Modules complete in this genome
* Valine/isoleucine biosynthesis, pyruvate => valine / 2-oxobutanoate => isoleucine (M00019)
* Serine biosynthesis, glycerate-3P => serine (M00020)
* Cysteine biosynthesis, serine => cysteine (M00021)
* Shikimate pathway, phosphoenolpyruvate + erythrose-4P => chorismate (M00022)
* Tryptophan biosynthesis, chorismate => tryptophan (M00023)
* Ornithine biosynthesis, glutamate => ornithine (M00028)
* Citrate cycle, first carbon oxidation, oxaloacetate => 2-oxoglutarate (M00010)
* Glycolysis, core module involving three-carbon compounds (M00002)
* PRPP biosynthesis, ribose-5P => PRPP (M00005)
* Pentose phosphate pathway, non-oxidative phase, fructose-6P => ribose-5P (M00007)
* Proline biosynthesis, glutamate => proline (M00015)
* Lysine biosynthesis, succinyl-DAP pathway, aspartate => lysine (M00016)
* Methionine biosynthesis, aspartate => homoserine => methionine (M00017)
* Isoleucine biosynthesis, threonine => 2-oxobutanoate => isoleucine (M00570)
* Leucine biosynthesis, 2-oxoisovalerate => 2-oxoisocaproate (M00432)
* Arginine biosynthesis, ornithine => arginine (M00844)
